Organism: Bos taurus
Category: Metabolite Pathway / Metabolic
Propagated by homology from SMP0015510

Summary
Phosphatidylethanolamines (PE) are a class of phospholipids that incorporate a phosphoric acid headgroup into a diacylglycerol backbone. They are the second most abundant phospholipid in eukaryotic cell membranes, and contrary to phosphatidylcholine, it is concentrated with phosphatidylserine in the cell membrane's inner leaflet. In the visualization, all enzymes that are dark green in colour are membrane-localized. The first pathway synthesizes phosphatidylethanolamine from ethanolamine via the Kennedy pathway. First, the cytosol-localized enzyme choline/ethanolamine kinase catalyzes the conversion of choline into phosphocholine. Second, choline-phosphate cytidylyltransferase, localized to the endoplasmic reticulum membrane, catalyzes the conversion of phosphocholine to CDP-choline. Last, choline/ethanolaminephosphotransferase catalyzes phosphatidylcholine biosynthesis from CDP-choline. It requires either magnesium or manganese ions as cofactors. Phosphatidylethanolamine is also synthesized from phosphatidylserine at the mitochondrial inner membrane by phosphatidylserine decarboxylase. Phosphatidylserine, itself, is synthesized using a base-exchange reaction with phosphatidylcholine. This reaction is catalyzed by phosphatidylserine synthase which is located in the endoplasmic reticulum membrane.

Proteins
Phosphatidylserine decarboxylase proenzyme, mitochondrial (PISD, Q58DH2); Ethanolamine-phosphate cytidylyltransferase (PCYT2, Q5EA75); Choline kinase alpha (CHKA, F1MI39); Phosphatidylserine synthase 1 (PTDSS1, Q2KHY9); Ethanolaminephosphotransferase 1 (SELENOI, Q17QM4)

Metabolites
Adenosine diphosphate; Adenosine triphosphate; CDP-Ethanolamine; Carbon dioxide; Choline; Cytidine monophosphate; Cytidine triphosphate; DG(20:3(5Z,8Z,11Z)/22:0/0:0); Ethanolamine; Hydrogen Ion; L-Serine; O-Phosphoethanolamine; PC(20:3(5Z,8Z,11Z)/22:0); PE(20:3(5Z,8Z,11Z)/22:0); PS(20:3(5Z,8Z,11Z)/22:0); Pyrophosphate

Reactions
1. L-Serine + PC(20:3(5Z,8Z,11Z)/22:0) => Choline + PS(20:3(5Z,8Z,11Z)/22:0); enzyme: Phosphatidylserine synthase 1 (PTDSS1); EC 2.7.8.-
2. Transport: PS(20:3(5Z,8Z,11Z)/22:0) [Endoplasmic Reticulum Membrane] => PS(20:3(5Z,8Z,11Z)/22:0) [Mitochondrial Inner Membrane]
3. PS(20:3(5Z,8Z,11Z)/22:0) => Carbon dioxide + PE(20:3(5Z,8Z,11Z)/22:0); enzyme: Phosphatidylserine decarboxylase proenzyme, mitochondrial (PISD)
4. Transport: PE(20:3(5Z,8Z,11Z)/22:0) [Endoplasmic Reticulum Membrane] => PE(20:3(5Z,8Z,11Z)/22:0) [Mitochondrial Inner Membrane]
5. Ethanolamine + Adenosine triphosphate => Adenosine diphosphate + Hydrogen Ion + O-Phosphoethanolamine; enzyme: Choline kinase alpha (CHKA); EC 2.7.1.82
6. Cytidine triphosphate + O-Phosphoethanolamine => CDP-Ethanolamine + Pyrophosphate; enzyme: Ethanolamine-phosphate cytidylyltransferase (PCYT2); EC 2.7.7.14
7. CDP-Ethanolamine + DG(20:3(5Z,8Z,11Z)/22:0/0:0) => Cytidine monophosphate + PE(20:3(5Z,8Z,11Z)/22:0); enzyme: Ethanolaminephosphotransferase 1 (SELENOI)

Linked pathways
Phosphatidylcholine Biosynthesis via PC(20:3(5Z,8Z,11Z)/22:0)

References
PMID 19393038, PMID 16305752, PMID 6859873

Pathway: Phosphatidylethanolamine Biosynthesis PE(20:3(5Z,8Z,11Z)/22:0) (SMP0082574, PW083592)